AGORA2 Escherichia coli PA15: Tryptophan metabolism
Organism: Escherichia coli PA15
11 reactions and 12 genes.

1. Acetyl Coenzyme A C-Acetyltransferase (ACACT1r), EC 2.3.1.9
   2 Acetyl-CoA <-> Acetoacetyl-CoA + CoA  (cytosol)
   Genes: (ECPA15_RS26615 or ECPA15_RS18405) or (ECPA15_RS18405 or ECPA15_RS20905 or ECPA15_RS26615)

2. anthranilate synthase (ANS), EC 4.1.3.27
   chorismate + L-glutamine -> anthranilate + L-glutamate + H+ + Pyruvate  (cytosol)
   Genes: 1005496.3.1934_2_5.peg or 1005496.3.1935_1.peg

3. anthranilate phosphoribosyltransferase (ANPRT), EC 2.4.2.18
   anthranilate + 5-Phospho-alpha-D-ribose 1-diphosphate -> Diphosphate + N-(5-Phospho-D-ribosyl)anthranilate  (cytosol)
   Genes: 1005496.3.1934_2_5.peg

4. phosphoribosylanthranilate isomerase (PRAI), EC 5.3.1.24
   N-(5-Phospho-D-ribosyl)anthranilate <-> 1-(2-Carboxyphenylamino)-1-deoxy-D-ribulose 5-phosphate  (cytosol)
   Genes: 1005496.3.1933_9_6.peg

5. indole-3-glycerol-phosphate synthase (IGPS), EC 4.1.1.48
   1-(2-Carboxyphenylamino)-1-deoxy-D-ribulose 5-phosphate + H+ -> C-(3-Indolyl)-glycerol 3-phosphate + CO2 + H2O  (cytosol)
   Genes: 1005496.3.1933_9_6.peg

6. tryptophan synthase (indoleglycerol phosphate) (TRPS1), EC 4.2.1.20
   C-(3-Indolyl)-glycerol 3-phosphate + L-serine -> Glyceraldehyde 3-phosphate + H2O + L-tryptophan  (cytosol)
   Genes: 1005496.3.1931_10.peg or 1005496.3.1932_11.peg

7. (1S,2R)-1-C-(indol-3-yl)glycerol 3-phosphate (TRPS3r), EC 4.2.1.20
   C-(3-Indolyl)-glycerol 3-phosphate <-> Glyceraldehyde 3-phosphate + Indole  (cytosol)
   Genes: ECPA15_RS10885 and ECPA15_RS10890

8. tryptophan synthase (indole) (TRPS2), EC 4.2.1.122, 4.2.1.20
   Indole + L-serine -> H2O + L-tryptophan  (cytosol)
   Genes: ECPA15_RS10885 and ECPA15_RS10890

9. Tryptophan 2-monooxygenase (L_TRPCOO), EC 1.13.12.3
   O2 + L-tryptophan -> CO2 + H2O + Indole-3-acetamide  (cytosol)

10. Tryptophanase (L-tryptophan) irreversible (TRPAS2i)
   H2O + L-tryptophan -> Indole + Ammonium + Pyruvate  (cytosol)

11. anthranilate synthase 2 (ANS2), EC 4.1.3.27
   chorismate + Ammonium -> anthranilate + H2O + H+ + Pyruvate  (cytosol)
   Genes: ECPA15_RS10905 and ECPA15_RS10900